Shewanella oneidensis MR-1 (ModelSEED/ProjectNotebooks): Citrate cycle (TCA cycle)
Organism: Shewanella oneidensis
12 reactions and 10 genes.
The model file names no subsystems; reactions are grouped by the subsystem or pathway that their identifiers have in BiGG, VMH, KEGG or MetaCyc, so a group may be only a fragment of its pathway.

1. (S)-Malate hydro-lyase, EC 4.2.1.2
   L-Malate ⇌ H2O + Fumarate  (cytosol)
   Genes: peg_2021

2. Isocitrate:NAD+ oxidoreductase (decarboxylating), EC 1.1.1.286, 1.1.1.41
   NAD + Isocitrate → CO2 + 2-Oxoglutarate + NADH  (cytosol)
   Genes: peg_1424

3. 2-Oxoglutarate:Thiamin diphosphate 2-oxidoreductase(decarboxylating, EC 1.2.4.2
   2-Oxoglutarate + H+ + TPP → 3-Carboxy-1-hydroxypropyl-ThPP + CO2  (cytosol)
   Genes: peg_1761

4. 3-Carboxy-1-hydroxypropyl-ThPP:lipoamde, EC 1.2.4.2
   Lipoamide + 3-Carboxy-1-hydroxypropyl-ThPP ⇌ S-Succinyldihydrolipoamide + TPP  (cytosol)
   Genes: peg_1761

5. succinyl-CoA:enzyme N6-(dihydrolipoyl)lysine S-succinyltransferase, EC 2.3.1.61
   Dihydrolipoamide + Succinyl-CoA ⇌ S-Succinyldihydrolipoamide + CoA  (cytosol)
   Genes: peg_1762

6. isocitrate hydro-lyase, EC 4.2.1.3
   Isocitrate ⇌ cis-Aconitate + H2O  (cytosol)
   Genes: peg_408

7. citrate hydro-lyase, EC 4.2.1.3, 4.2.1.4
   Citrate ⇌ cis-Aconitate + H2O  (cytosol)
   Genes: peg_408

8. Isocitrate:NADP+ oxidoreductase (decarboxylating), EC 1.1.1.42
   NADP + Isocitrate ⇌ Oxalosuccinate + NADPH + H+  (cytosol)
   Genes: peg_2384

9. Oxalosuccinate:NADP+ oxidoreductase (decarboxylating), EC 1.1.1.42, 4.1.1.-
   Oxalosuccinate + H+ → CO2 + 2-Oxoglutarate  (cytosol)
   Genes: peg_2384

10. Succinate:CoA ligase (ADP-forming), EC 6.2.1.5
   CoA + Succinate + ATP ⇌ Succinyl-CoA + ADP + Phosphate  (cytosol)
   Genes: peg_1763 and peg_1764

11. (S)-malate:NAD+ oxidoreductase, EC 1.1.1.299, 1.1.1.37
   L-Malate + NAD ⇌ H+ + NADH + Oxaloacetate  (cytosol)
   Genes: peg_718

12. Citrate oxaloacetate-lyase ((pro-3S)-CH2COO- -> acetyl-CoA), EC 2.3.3.1, 2.3.3.16, 2.3.3.3
   H2O + Oxaloacetate + Acetyl-CoA → CoA + H+ + Citrate  (cytosol)
   Genes: peg_1756